iECS88_1305 (pascalaldo/bigg_models_data): Lysine metabolism
Organism: an organism or community that the file does not name
3 reactions and 3 genes.
The model file names no subsystems; reactions are grouped by the subsystem or pathway that their identifiers have in BiGG, VMH, KEGG or MetaCyc, so a group may be only a fragment of its pathway.

1. Piperideine dehydrogenase (PPRDNDH), EC 1.5.1
   2 H2O + NAD+ + Piperideine → 5-Aminopentanoate + H+ + NADH  (cytosol)
   Genes: ECS88_3513

2. glutarate-semialdehyde:NAD+ oxidoreductase (OXPTNDH), EC 1.2.1.20
   H2O + NAD+ + 5-Oxopentanoate ⇌ Glutarate + 2 H+ + NADH  (cytosol)
   Genes: ECS88_2925

3. glutaryl-CoA synthetase (GLCOAS), EC 6.2.1.6
   ATP + CoA + Glutarate → ADP + Glutaryl-CoA + Phosphate  (cytosol)
   Genes: ECS88_0754

Genes: ECS88_3513, ECS88_2925, ECS88_0754